One subsystem of Roseburia intestinalis L1-82 (danielriosgarza/hungerGamesModel), a genome-scale metabolic model of Roseburia intestinalis: 15 reactions and 9 genes.

reaction | equation | compartment | EC | gene rule | PMID
L-aspartate oxidase | L-aspartate(1-) + H2O + O2 → Hydrogen peroxide + Ammonium + Oxaloacetate | cytoplasm | 1.4.3.16, 1.4.3.2 | 536231.75.peg.1978 | -
L-aspartate oxidase | L-aspartate(1-) + Fumarate → H+ + Iminoaspartate + Succinate | cytoplasm | 1.5.99 | - | -
quinolinate synthase | Dihydroxyacetone phosphate + Iminoaspartate → 2 H2O + phosphate + quinolinate(2-) | cytoplasm | 2.5.1.72 | 536231.75.peg.1977 | -
Nicotinate-Nucleotide Diphosphorylase (Carboxylating) | 2 H+ + 5-Phospho-alpha-D-ribose 1-diphosphate + quinolinate(2-) → CO2 + Nicotinate D-ribonucleotide + Diphosphate | cytoplasm | 2.4.2.19 | 536231.75.peg.1979 | -
Nicotinate-Nucleotide Adenylyltransferase | ATP + H+ + Nicotinate D-ribonucleotide → Deamino-NAD+ + Diphosphate | cytoplasm | 2.7.7.1, 2.7.7.18 | 536231.75.peg.2015 | -
NAD synthase (nh3) | ATP + Deamino-NAD+ + Ammonium → AMP + H+ + NAD+ + Diphosphate | cytoplasm | 6.3.1.5, 6.3.5.1 | 536231.75.peg.997 | -
NAD Synthase (Glutamine-Hydrolysing) | ATP + Deamino-NAD+ + L-glutamine + H2O → AMP + L-glutamate(1-) + H+ + NAD+ + Diphosphate | cytoplasm | 6.3.5.1 | 536231.75.peg.997 | -
Nicotinate D-Ribonucleotide Phosphohydrolase | H2O + Nicotinate D-ribonucleotide → Nicotinate D-ribonucleoside + phosphate | cytoplasm | 3.1.3.-, 3.1.3.5 | 536231.75.peg.4077 | -
nucleotide phosphatase | H+ + Nicotinate + alpha-D-Ribose 1-phosphate ⇌ Nicotinate D-ribonucleoside + phosphate | cytoplasm | 2.4.2.1 | 536231.75.peg.1690 | -
L-aspartate oxidase | L-aspartate(1-) + O2 → Hydrogen peroxide + H+ + Iminoaspartate | cytoplasm | 1.4.3.16 | 536231.75.peg.1978 | -
L-aspartate oxidase | L-aspartate(1-) + FMN → Reduced FMN + H+ + Iminoaspartate | cytoplasm | - | 536231.75.peg.1978 | -
NAD Kinase | ATP + NAD+ → ADP + H+ + NADP+ | cytoplasm | 2.7.1.23 | 536231.75.peg.1839 | -
NAD kinase (dTTP) | dTTP + NAD+ → dTDP + H+ + NADP+ | cytoplasm | 2.7.1.23 | 536231.75.peg.1839 | -
NAPRTase | H+ + Nicotinate + 5-Phospho-alpha-D-ribose 1-diphosphate → Nicotinate D-ribonucleotide + Diphosphate | cytoplasm | 2.4.2.11 | 536231.75.peg.1567 | -
Purine-Nucleoside Phosphorylase | phosphate + N-Ribosylnicotinamide ⇌ H+ + Nicotinamide + alpha-D-Ribose 1-phosphate | cytoplasm | 2.4.2, 2.4.2.1 | 536231.75.peg.1690 | -

Genes: 536231.75.peg.1978, 536231.75.peg.1839, 536231.75.peg.997, 536231.75.peg.1567, 536231.75.peg.2015, 536231.75.peg.1979, 536231.75.peg.1690, 536231.75.peg.4077, 536231.75.peg.1977

Subsystem: NAD metabolism